AAA044N04_SEED_model (joshamilton/Hamilton_acI_2017): Lysine biosynthesis
Organism: an organism or community that the file does not name
4 reactions and 3 genes.
The model file names no subsystems; reactions are grouped by the subsystem or pathway that their identifiers have in BiGG, VMH, KEGG or MetaCyc, so a group may be only a fragment of its pathway.

1. LL-2,6-Diaminoheptanedioate 2-epimerase (rxn01974_c0), EC 5.1.1.7
   LL-2,6-Diaminopimelate <-> meso-2,6-Diaminopimelate  (cytosol_0)
   Genes: AAA044N04_CDS_1639

2. meso-2,6-Diaminoheptanedioate carboxy-lyase (rxn00313_c0), EC 4.1.1.20
   H+ + meso-2,6-Diaminopimelate -> CO2 + L-Lysine  (cytosol_0)
   Genes: AAA044N04_CDS_1386

3. Succinyl-CoA:2,3,4,5-tetrahydropyridine-2,6-dicarboxylate (rxn03031_c0), EC 2.3.1.117
   CoA + N-Succinyl-L-2-amino-6-oxopimelate -> Succinyl-CoA + H2O + tetrahydrodipicolinate  (cytosol_0)
   Genes: AAA044N04_CDS_2167

4. rxn03012 (rxn03012_c0), EC 3.5.99.-
   L-2-Amino-6-oxopimelate -> H+ + H2O + tetrahydrodipicolinate  (cytosol_0)
   Genes: unknown gene